Cardiolipin Biosynthesis CL(a-13:0/a-17:0/18:2(9Z,11Z)/22:0) (SMP0366055, PW371911)

Organism: Homo sapiens
Category: Metabolite Pathway / Metabolic

Description
Cardiolipin (CL) is an important component of the inner mitochondrial membrane where it constitutes about 20% of the total lipid composition. It is essential for the optimal function of numerous enzymes that are involved in mitochondrial energy metabolism (Wikipedia). Cardiolipin biosynthesis occurs mainly in the mitochondria, but there also exists an alternative synthesis route for CDP-diacylglycerol that takes place in the endoplasmic reticulum. This second route may supplement this pathway. All membrane-localized enzymes are coloured dark green in the image. First, dihydroxyacetone phosphate (or glycerone phosphate) from glycolysis is used by the cytosolic enzyme glycerol-3-phosphate dehydrogenase [NAD(+)] to synthesize sn-glycerol 3-phosphate. Second, the mitochondrial outer membrane enzyme glycerol-3-phosphate acyltransferase esterifies an acyl-group to the sn-1 position of sn-glycerol 3-phosphate to form 1-acyl-sn-glycerol 3-phosphate (lysophosphatidic acid or LPA). Third, the enzyme 1-acyl-sn-glycerol-3-phosphate acyltransferase converts LPA into phosphatidic acid (PA or 1,2-diacyl-sn-glycerol 3-phosphate) by esterifying an acyl-group to the sn-2 position of the glycerol backbone. PA is then transferred to the inner mitochondrial membrane to continue cardiolipin synthesis. Fourth, magnesium-dependent phosphatidate cytidylyltransferase catalyzes the conversion of PA into CDP-diacylglycerol. Fifth, CDP-diacylglycerol--glycerol-3-phosphate 3-phosphatidyltransferase synthesizes phosphatidylglycerophosphate (PGP). Sixth, phosphatidylglycerophosphatase and protein-tyrosine phosphatase dephosphorylates PGP to form phosphatidylglycerol (PG). Last, cardiolipin synthase catalyzes the synthesis of cardiolipin by transferring a phosphatidyl group from a second CDP-diacylglycerol to PG. It requires a divalent metal cation cofactor.

Reactions among these elements
1. Dihydroxyacetone phosphate + NADH => Glycerol 3-phosphate + NAD; enzyme: Glycerol-3-phosphate dehydrogenase [NAD(+)], cytoplasmic (GPD1)
2. Anteisotridecanoyl-CoA + Glycerol 3-phosphate => Coenzyme A + LysoPA(a-13:0/0:0); enzyme: Glycerol-3-phosphate acyltransferase (GPAM)
3. LysoPA(a-13:0/0:0) + Anteisoheptadecanoyl-CoA => PA(a-13:0/a-17:0) + Coenzyme A; enzyme: 1-Acyl-sn-glycerol-3-phosphate acyltransferase epsilon (AGPAT5)
4. Cytidine triphosphate + PA(a-13:0/a-17:0) => Pyrophosphate + CDP-DG(a-13:0/a-17:0); enzyme: Phosphatidate cytidylyltransferase 2 (CDS2)
5. CDP-DG(a-13:0/a-17:0) + Glycerol 3-phosphate => PGP(a-13:0/a-17:0) + Cytidine monophosphate; enzyme: CDP-diacylglycerol--glycerol-3-phosphate 3-phosphatidyltransferase, mitochondrial (PGS1)

Proteins
Glycerol-3-phosphate dehydrogenase [NAD(+)], cytoplasmic (GPD1, P21695); 1-Acyl-sn-glycerol-3-phosphate acyltransferase epsilon (AGPAT5, Q9NUQ2); Phosphatidate cytidylyltransferase 2 (CDS2, O95674); CDP-diacylglycerol--glycerol-3-phosphate 3-phosphatidyltransferase, mitochondrial (PGS1, Q32NB8); Phosphatidylglycerophosphatase and protein-tyrosine phosphatase 1 (PTPMT1, Q8WUK0); Cardiolipin synthase (CRLS1, Q9UJA2); Glycerol-3-phosphate acyltransferase

Genes in the diagram
GPAM

Metabolites
Anteisoheptadecanoyl-CoA; Anteisotridecanoyl-CoA; CDP-DG(a-13:0/a-17:0); Coenzyme A; Cytidine monophosphate; Cytidine triphosphate; Dihydroxyacetone phosphate; Glycerol 3-phosphate; Hydrogen Ion; LysoPA(a-13:0/0:0); NAD; NADH; PA(a-13:0/a-17:0); PG(16:0/16:0); PGP(a-13:0/a-17:0); Phosphate; Pyrophosphate; Water

References
PMID 16678169, PMID 21173190, PMID 22409430, PMID 16460752, PMID 24549054, PMID 7772607, PMID 14702039, PMID 17974005